A KEGG organism pathway
Organism: Francisella tularensis subsp. holarctica PHIT-FT049 (Prokaryotes > Bacteria > other Gammaproteobacteria > Francisella)
Genes are placed on KEGG's reference pathway by orthology. The organism may not use every step.

[Reaction sequence 1]
(1) Acetyl-[acyl-carrier protein] + Malonyl-[acyl-carrier protein] => Acetoacetyl-[acp]. Acetyl-[acyl-carrier protein] + Malonyl-[acyl-carrier protein] <=> Acetoacetyl-[acp] + CO2 + Acyl-carrier protein (R04355, EC 2.3.1.179). Catalysed by 3-oxoacyl-[acyl-carrier-protein] synthase II: X557_05895.
(2) Acetoacetyl-[acp] <=> (3R)-3-Hydroxybutanoyl-[acyl-carrier protein]. (3R)-3-Hydroxybutanoyl-[acyl-carrier protein] + NADP+ <=> Acetoacetyl-[acp] + NADPH + H+ (R04533, EC 1.1.1.100). Catalysed by 3-oxoacyl-[acyl-carrier protein] reductase: fabG (X557_05905), X557_06490.
(3) (3R)-3-Hydroxybutanoyl-[acyl-carrier protein] <=> But-2-enoyl-[acyl-carrier protein]. (3R)-3-Hydroxybutanoyl-[acyl-carrier protein] <=> But-2-enoyl-[acyl-carrier protein] + H2O (R04428, EC 4.2.1.59). Catalysed by 3-hydroxyacyl-[acyl-carrier-protein] dehydratase: X557_02885.
(4) But-2-enoyl-[acyl-carrier protein] <=> Butyryl-[acp]. Butyryl-[acp] + NAD+ <=> But-2-enoyl-[acyl-carrier protein] + NADH + H+ (R04429, EC 1.3.1.9). Catalysed by enoyl-[acyl-carrier protein] reductase I: X557_07470. Alternatively: Butyryl-[acp] + NADP+ <=> But-2-enoyl-[acyl-carrier protein] + NADPH + H+ (R04430, EC 1.3.1.10). Catalysed by enoyl-[acyl-carrier protein] reductase I: X557_07470.
(5) Butyryl-[acp] + Malonyl-[acyl-carrier protein] => 3-Oxohexanoyl-[acp]. Butyryl-[acp] + Malonyl-[acyl-carrier protein] <=> 3-Oxohexanoyl-[acp] + CO2 + Acyl-carrier protein (R04952, EC 2.3.1.179). Catalysed by 3-oxoacyl-[acyl-carrier-protein] synthase II: X557_05895.
(6) 3-Oxohexanoyl-[acp] <=> (3R)-3-Hydroxyhexanoyl-[acyl-carrier protein]. (3R)-3-Hydroxyhexanoyl-[acyl-carrier protein] + NADP+ <=> 3-Oxohexanoyl-[acp] + NADPH + H+ (R04953, EC 1.1.1.100). Catalysed by 3-oxoacyl-[acyl-carrier protein] reductase: fabG, X557_06490.
(7) (3R)-3-Hydroxyhexanoyl-[acyl-carrier protein] <=> trans-Hex-2-enoyl-[acp]. (3R)-3-Hydroxyhexanoyl-[acyl-carrier protein] <=> trans-Hex-2-enoyl-[acp] + H2O (R04954, EC 4.2.1.59). Catalysed by 3-hydroxyacyl-[acyl-carrier-protein] dehydratase: X557_02885.
(8) trans-Hex-2-enoyl-[acp] <=> Hexanoyl-[acp]. Hexanoyl-[acp] + NAD+ <=> trans-Hex-2-enoyl-[acp] + NADH + H+ (R04955, EC 1.3.1.9). Catalysed by enoyl-[acyl-carrier protein] reductase I: X557_07470. Alternatively: Hexanoyl-[acp] + NADP+ <=> trans-Hex-2-enoyl-[acp] + NADPH + H+ (R04956, EC 1.3.1.10). Catalysed by enoyl-[acyl-carrier protein] reductase I: X557_07470.
(9) Hexanoyl-[acp] + Malonyl-[acyl-carrier protein] => 3-Oxooctanoyl-[acp]. Hexanoyl-[acp] + Malonyl-[acyl-carrier protein] <=> 3-Oxooctanoyl-[acp] + CO2 + Acyl-carrier protein (R04957, EC 2.3.1.179). Catalysed by 3-oxoacyl-[acyl-carrier-protein] synthase II: X557_05895.
(10) 3-Oxooctanoyl-[acp] <=> (3R)-3-Hydroxyoctanoyl-[acyl-carrier protein]. (3R)-3-Hydroxyoctanoyl-[acyl-carrier protein] + NADP+ <=> 3-Oxooctanoyl-[acp] + NADPH + H+ (R04536, EC 1.1.1.100). Catalysed by 3-oxoacyl-[acyl-carrier protein] reductase: fabG, X557_06490.
(11) (3R)-3-Hydroxyoctanoyl-[acyl-carrier protein] <=> trans-Oct-2-enoyl-[acp]. (3R)-3-Hydroxyoctanoyl-[acyl-carrier protein] <=> trans-Oct-2-enoyl-[acp] + H2O (R04537, EC 4.2.1.59). Catalysed by 3-hydroxyacyl-[acyl-carrier-protein] dehydratase: X557_02885.
(12) trans-Oct-2-enoyl-[acp] <=> Octanoyl-[acp]. Octanoyl-[acp] + NAD+ <=> trans-Oct-2-enoyl-[acp] + NADH + H+ (R04958, EC 1.3.1.9). Catalysed by enoyl-[acyl-carrier protein] reductase I: X557_07470. Alternatively: Octanoyl-[acp] + NADP+ <=> trans-Oct-2-enoyl-[acp] + NADPH + H+ (R04959, EC 1.3.1.10). Catalysed by enoyl-[acyl-carrier protein] reductase I: X557_07470.
(13) Octanoyl-[acp] + Malonyl-[acyl-carrier protein] => 3-Oxodecanoyl-[acp]. Octanoyl-[acp] + Malonyl-[acyl-carrier protein] <=> 3-Oxodecanoyl-[acp] + CO2 + Acyl-carrier protein (R04960, EC 2.3.1.179). Catalysed by 3-oxoacyl-[acyl-carrier-protein] synthase II: X557_05895.
(14) 3-Oxodecanoyl-[acp] <=> (3R)-3-Hydroxydecanoyl-[acyl-carrier protein]. (3R)-3-Hydroxydecanoyl-[acyl-carrier protein] + NADP+ <=> 3-Oxodecanoyl-[acp] + NADPH (R04534, EC 1.1.1.100). Catalysed by 3-oxoacyl-[acyl-carrier protein] reductase: fabG, X557_06490.
(15) (3R)-3-Hydroxydecanoyl-[acyl-carrier protein] <=> trans-Dec-2-enoyl-[acp]. (3R)-3-Hydroxydecanoyl-[acyl-carrier protein] <=> trans-Dec-2-enoyl-[acp] + H2O (R04535, EC 4.2.1.59). Catalysed by 3-hydroxyacyl-[acyl-carrier-protein] dehydratase: X557_02885.
(16) trans-Dec-2-enoyl-[acp] <=> Decanoyl-[acp]. Decanoyl-[acp] + NAD+ <=> trans-Dec-2-enoyl-[acp] + NADH + H+ (R04961, EC 1.3.1.9). Catalysed by enoyl-[acyl-carrier protein] reductase I: X557_07470. Alternatively: Decanoyl-[acp] + NADP+ <=> trans-Dec-2-enoyl-[acp] + NADPH + H+ (R04962, EC 1.3.1.10). Catalysed by enoyl-[acyl-carrier protein] reductase I: X557_07470.
(17) Decanoyl-[acp] + Malonyl-[acyl-carrier protein] => 3-Oxododecanoyl-[acp]. Decanoyl-[acp] + Malonyl-[acyl-carrier protein] <=> 3-Oxododecanoyl-[acp] + CO2 + Acyl-carrier protein (R04963, EC 2.3.1.179). Catalysed by 3-oxoacyl-[acyl-carrier-protein] synthase II: X557_05895.
(18) 3-Oxododecanoyl-[acp] <=> (3R)-3-Hydroxydodecanoyl-[acyl-carrier protein]. (3R)-3-Hydroxydodecanoyl-[acyl-carrier protein] + NADP+ <=> 3-Oxododecanoyl-[acp] + NADPH + H+ (R04964, EC 1.1.1.100). Catalysed by 3-oxoacyl-[acyl-carrier protein] reductase: fabG, X557_06490.
(19) (3R)-3-Hydroxydodecanoyl-[acyl-carrier protein] <=> trans-Dodec-2-enoyl-[acp]. (3R)-3-Hydroxydodecanoyl-[acyl-carrier protein] <=> trans-Dodec-2-enoyl-[acp] + H2O (R04965, EC 4.2.1.59). Catalysed by 3-hydroxyacyl-[acyl-carrier-protein] dehydratase: X557_02885.
(20) trans-Dodec-2-enoyl-[acp] <=> Dodecanoyl-[acyl-carrier protein]. Dodecanoyl-[acyl-carrier protein] + NAD+ <=> trans-Dodec-2-enoyl-[acp] + NADH + H+ (R04724, EC 1.3.1.9). Catalysed by enoyl-[acyl-carrier protein] reductase I: X557_07470. Alternatively: Dodecanoyl-[acyl-carrier protein] + NADP+ <=> trans-Dodec-2-enoyl-[acp] + NADPH + H+ (R04725, EC 1.3.1.10). Catalysed by enoyl-[acyl-carrier protein] reductase I: X557_07470.
(21) Dodecanoyl-[acyl-carrier protein] + Malonyl-[acyl-carrier protein] => 3-Oxotetradecanoyl-[acp]. Dodecanoyl-[acyl-carrier protein] + Malonyl-[acyl-carrier protein] <=> 3-Oxotetradecanoyl-[acp] + CO2 + Acyl-carrier protein (R04726, EC 2.3.1.179). Catalysed by 3-oxoacyl-[acyl-carrier-protein] synthase II: X557_05895.
(22) 3-Oxotetradecanoyl-[acp] <=> (3R)-3-Hydroxytetradecanoyl-[acyl-carrier protein]. (3R)-3-Hydroxytetradecanoyl-[acyl-carrier protein] + NADP+ <=> 3-Oxotetradecanoyl-[acp] + NADPH + H+ (R04566, EC 1.1.1.100). Catalysed by 3-oxoacyl-[acyl-carrier protein] reductase: fabG, X557_06490.
(23) (3R)-3-Hydroxytetradecanoyl-[acyl-carrier protein] <=> trans-Tetradec-2-enoyl-[acp]. (3R)-3-Hydroxytetradecanoyl-[acyl-carrier protein] <=> trans-Tetradec-2-enoyl-[acp] + H2O (R04568, EC 4.2.1.59). Catalysed by 3-hydroxyacyl-[acyl-carrier-protein] dehydratase: X557_02885.
(24) trans-Tetradec-2-enoyl-[acp] <=> Tetradecanoyl-[acp]. Tetradecanoyl-[acp] + NAD+ <=> trans-Tetradec-2-enoyl-[acp] + NADH + H+ (R04966, EC 1.3.1.9). Catalysed by enoyl-[acyl-carrier protein] reductase I: X557_07470. Alternatively: Tetradecanoyl-[acp] + NADP+ <=> trans-Tetradec-2-enoyl-[acp] + NADPH + H+ (R04967, EC 1.3.1.10). Catalysed by enoyl-[acyl-carrier protein] reductase I: X557_07470.
(25) Tetradecanoyl-[acp] + Malonyl-[acyl-carrier protein] => 3-Oxohexadecanoyl-[acp]. Tetradecanoyl-[acp] + Malonyl-[acyl-carrier protein] <=> 3-Oxohexadecanoyl-[acp] + CO2 + Acyl-carrier protein (R04968, EC 2.3.1.179). Catalysed by 3-oxoacyl-[acyl-carrier-protein] synthase II: X557_05895.
(26) 3-Oxohexadecanoyl-[acp] <=> (3R)-3-Hydroxypalmitoyl-[acyl-carrier protein]. (3R)-3-Hydroxypalmitoyl-[acyl-carrier protein] + NADP+ <=> 3-Oxohexadecanoyl-[acp] + NADPH + H+ (R04543, EC 1.1.1.100). Catalysed by 3-oxoacyl-[acyl-carrier protein] reductase: fabG, X557_06490.
(27) (3R)-3-Hydroxypalmitoyl-[acyl-carrier protein] <=> trans-Hexadec-2-enoyl-[acp]. (3R)-3-Hydroxypalmitoyl-[acyl-carrier protein] <=> trans-Hexadec-2-enoyl-[acp] + H2O (R04544, EC 4.2.1.59). Catalysed by 3-hydroxyacyl-[acyl-carrier-protein] dehydratase: X557_02885.
(28) trans-Hexadec-2-enoyl-[acp] <=> Hexadecanoyl-[acp]. Hexadecanoyl-[acp] + NAD+ <=> trans-Hexadec-2-enoyl-[acp] + NADH + H+ (R04969, EC 1.3.1.9). Catalysed by enoyl-[acyl-carrier protein] reductase I: X557_07470. Alternatively: Hexadecanoyl-[acp] + NADP+ <=> trans-Hexadec-2-enoyl-[acp] + NADPH + H+ (R04970, EC 1.3.1.10). Catalysed by enoyl-[acyl-carrier protein] reductase I: X557_07470.

[Reaction sequence 2 (genes listed for only part of it)]
(1) Acetyl-CoA <=> Malonyl-CoA. ATP + Acetyl-CoA + HCO3- <=> ADP + Orthophosphate + Malonyl-CoA (R00742, EC 6.4.1.2). Catalysed by acetyl-CoA carboxylase, biotin carboxylase subunit: X557_08185; acetyl-CoA carboxylase carboxyl transferase subunit alpha: X557_01580; acetyl-CoA carboxylase carboxyl transferase subunit beta: X557_06790; acetyl-CoA carboxylase biotin carboxyl carrier protein: X557_08190.
(2) Malonyl-CoA => Malonyl-[acyl-carrier protein]. Malonyl-CoA + Acyl-carrier protein <=> CoA + Malonyl-[acyl-carrier protein] (R01626, EC 2.3.1.39). Catalysed by [acyl-carrier-protein] S-malonyltransferase: X557_05910.
(3) From the substrate of step 1: Acetyl-CoA => Acetyl-[acyl-carrier protein]. Reaction R01624. No gene is listed for this step.
(4) Acetyl-[acyl-carrier protein] + Malonyl-[acyl-carrier protein] => Acetoacetyl-[acp]. Reaction R04355 (X557_05895), as in step 1 of reaction sequence 1.
- Alternative to steps 3-4: Acetyl-CoA + Malonyl-[acyl-carrier protein] => Acetoacetyl-[acp]. Acetyl-CoA + Malonyl-[acyl-carrier protein] <=> Acetoacetyl-[acp] + CoA + CO2 (R10707, EC 2.3.1.180). Catalysed by 3-oxoacyl-[acyl-carrier-protein] synthase III: X557_05915.

[Further reactions]
- Hexadecanoic acid => Palmitoyl-CoA. ATP + Hexadecanoic acid + CoA <=> AMP + Palmitoyl-CoA + Diphosphate (R01280, EC 6.2.1.3). Catalysed by long-chain-fatty-acid---CoA ligase: X557_03115, X557_03705.
- Acyl-[acyl-carrier protein] + Malonyl-[acyl-carrier protein] => 3-Oxoacyl-[acyl-carrier protein]. Acyl-[acyl-carrier protein] + Malonyl-[acyl-carrier protein] <=> 3-Oxoacyl-[acyl-carrier protein] + CO2 + Acyl-carrier protein (R02768, EC 2.3.1.179). Catalysed by 3-oxoacyl-[acyl-carrier-protein] synthase II: X557_05895.
- 3-Oxoacyl-[acyl-carrier protein] <=> (3R)-3-Hydroxyacyl-[acyl-carrier protein]. (3R)-3-Hydroxyacyl-[acyl-carrier protein] + NADP+ <=> 3-Oxoacyl-[acyl-carrier protein] + NADPH + H+ (R02767, EC 1.1.1.100). Catalysed by 3-oxoacyl-[acyl-carrier protein] reductase: fabG, X557_06490.
- (3R)-3-Hydroxyacyl-[acyl-carrier protein] <=> trans-2,3-Dehydroacyl-[acyl-carrier protein]. (3R)-3-Hydroxyacyl-[acyl-carrier protein] <=> trans-2,3-Dehydroacyl-[acyl-carrier protein] + H2O (R10208, EC 4.2.1.59). Catalysed by 3-hydroxyacyl-[acyl-carrier-protein] dehydratase: X557_02885.
- trans-2,3-Dehydroacyl-[acyl-carrier protein] <=> Acyl-[acyl-carrier protein]. Acyl-[acyl-carrier protein] + NAD+ <=> trans-2,3-Dehydroacyl-[acyl-carrier protein] + NADH + H+ (R01403, EC 1.3.1.9). Catalysed by enoyl-[acyl-carrier protein] reductase I: X557_07470.
- trans-2,3-Dehydroacyl-[acyl-carrier protein] <=> Acyl-[acyl-carrier protein]. Acyl-[acyl-carrier protein] + NADP+ <=> trans-2,3-Dehydroacyl-[acyl-carrier protein] + NADPH + H+ (R01404, EC 1.3.1.10). Catalysed by enoyl-[acyl-carrier protein] reductase I: X557_07470.
- Hexadecanoyl-[acp] + Malonyl-[acyl-carrier protein] => 3-Oxostearoyl-[acp]. Hexadecanoyl-[acp] + Malonyl-[acyl-carrier protein] <=> 3-Oxostearoyl-[acp] + Acyl-carrier protein + CO2 (R07762, EC 2.3.1.179). Catalysed by 3-oxoacyl-[acyl-carrier-protein] synthase II: X557_05895.
- 3-Oxostearoyl-[acp] <=> (3R)-3-Hydroxyoctadecanoyl-[acyl-carrier protein]. 3-Oxostearoyl-[acp] + NADPH + H+ <=> (3R)-3-Hydroxyoctadecanoyl-[acyl-carrier protein] + NADP+ (R07763, EC 1.1.1.100). Catalysed by 3-oxoacyl-[acyl-carrier protein] reductase: fabG, X557_06490.
- (3R)-3-Hydroxyoctadecanoyl-[acyl-carrier protein] <=> (2E)-Octadecenoyl-[acp]. (3R)-3-Hydroxyoctadecanoyl-[acyl-carrier protein] <=> (2E)-Octadecenoyl-[acp] + H2O (R07764, EC 2.3.1.-, 4.2.1.-). Catalysed by 3-hydroxyacyl-[acyl-carrier-protein] dehydratase: X557_02885.
- (2E)-Octadecenoyl-[acp] <=> Octadecanoyl-[acyl-carrier protein]. (2E)-Octadecenoyl-[acp] + NADH + H+ <=> Octadecanoyl-[acyl-carrier protein] + NAD+ (R07765, EC 1.3.1.9). Catalysed by enoyl-[acyl-carrier protein] reductase I: X557_07470.
- Long-chain fatty acid => Long-chain acyl-CoA. ATP + Long-chain fatty acid + CoA <=> AMP + Diphosphate + Long-chain acyl-CoA (R00390, EC 6.2.1.3). Catalysed by long-chain-fatty-acid---CoA ligase: X557_03115, X557_03705.

[Other genes on the map]
- X557_05900: acyl carrier protein [K02078]

The pathway described above: Fatty acid biosynthesis - Francisella tularensis subsp. holarctica PHIT-FT049
KEGG pathway fto00061
Class: Metabolism > Lipid metabolism

[Modules complete in this genome]
- beta-Oxidation, acyl-CoA synthesis (M00086)
- Fatty acid biosynthesis, initiation (M00082)
- Fatty acid biosynthesis, elongation (M00083)
